Nucleotide metabolism - Janthinobacterium lividum
KEGG pathway jlv01232
Organism: Janthinobacterium lividum (Prokaryotes > Bacteria > Betaproteobacteria > Janthinobacterium)
Projected from a reference pathway through KEGG orthologs, so not all of it need apply to this organism.
Class: Pathway map

Deoxyribonucleotide biosynthesis, ADP/GDP/CDP/UDP => dATP/dGTP/dCTP/dUTP (module M00053, complete in this genome):
1) ADP => dADP. dADP + Thioredoxin disulfide + H2O <=> Thioredoxin + ADP (R02017, EC 1.17.4.1). Catalysed by ribonucleoside-diphosphate reductase alpha chain: G3257_25820; ribonucleoside-diphosphate reductase beta chain: G3257_25815.
2) dADP <=> dATP. ATP + dADP <=> ADP + dATP (R01137, EC 2.7.4.6). Catalysed by nucleoside-diphosphate kinase: ndk (G3257_21975).
3) New starting compound: GDP => dGDP. dGDP + Thioredoxin disulfide + H2O <=> GDP + Thioredoxin (R02019, EC 1.17.4.1). Catalysed by ribonucleoside-diphosphate reductase alpha chain: G3257_25820; ribonucleoside-diphosphate reductase beta chain: G3257_25815.
4) dGDP <=> dGTP. ATP + dGDP <=> ADP + dGTP (R01857, EC 2.7.4.6). Catalysed by nucleoside-diphosphate kinase: ndk.
5) New starting compound: CDP => dCDP. dCDP + Thioredoxin disulfide + H2O <=> Thioredoxin + CDP (R02024, EC 1.17.4.1). Catalysed by ribonucleoside-diphosphate reductase alpha chain: G3257_25820; ribonucleoside-diphosphate reductase beta chain: G3257_25815.
6) dCDP <=> dCTP. ATP + dCDP <=> ADP + dCTP (R02326, EC 2.7.4.6). Catalysed by nucleoside-diphosphate kinase: ndk.
7) New starting compound: UDP <=> dUDP. dUDP + Thioredoxin disulfide + H2O <=> Thioredoxin + UDP (R02018, EC 1.17.4.1). Catalysed by ribonucleoside-diphosphate reductase alpha chain: G3257_25820; ribonucleoside-diphosphate reductase beta chain: G3257_25815.
8) dUDP <=> dUTP. ATP + dUDP <=> ADP + dUTP (R02331, EC 2.7.4.6). Catalysed by nucleoside-diphosphate kinase: ndk.

Pyrimidine deoxyribonucleotide biosynthesis, UDP => dTTP (module M00938, complete in this genome):
1) UDP <=> dUDP. Reaction R02018 (G3257_25820, G3257_25815), as in step 7 of module M00053.
2) dUDP <=> dUTP. Reaction R02331 (ndk), as in step 8 of module M00053.
3) dUTP => dUMP. dUTP + H2O <=> dUMP + Diphosphate (R02100, EC 3.6.1.23). Catalysed by dUTP diphosphatase: dut (G3257_23890).
4) dUMP => dTMP. dUMP + 5,10-Methylenetetrahydrofolate <=> Dihydrofolate + dTMP (R02101, EC 2.1.1.45). Catalysed by thymidylate synthase: G3257_18040.
5) dTMP => dTDP. ATP + dTMP <=> ADP + dTDP (R02094, EC 2.7.4.9). Catalysed by dTMP kinase: G3257_16440.
6) dTDP <=> dTTP. ATP + dTDP <=> ADP + dTTP (R02093, EC 2.7.4.6). Catalysed by nucleoside-diphosphate kinase: ndk.

Guanine ribonucleotide biosynthesis, IMP => GDP,GTP (module M00050, complete in this genome):
1) IMP => Xanthosine 5'-phosphate. IMP + NAD+ + H2O <=> Xanthosine 5'-phosphate + NADH + H+ (R01130, EC 1.1.1.205). Catalysed by IMP dehydrogenase: guaB (G3257_13815).
2) Xanthosine 5'-phosphate => GMP. ATP + Xanthosine 5'-phosphate + Ammonia <=> AMP + Diphosphate + GMP (R01230, EC 6.3.5.2). Catalysed by GMP synthase (glutamine-hydrolysing): G3257_04540, guaA (G3257_13820), G3257_19320. Alternatively: ATP + Xanthosine 5'-phosphate + L-Glutamine + H2O <=> AMP + Diphosphate + GMP + L-Glutamate (R01231, EC 6.3.5.2). Catalysed by GMP synthase (glutamine-hydrolysing): G3257_04540, guaA, G3257_19320.
3) GMP <=> GDP. ATP + GMP <=> ADP + GDP (R00332, EC 2.7.4.8). Catalysed by guanylate kinase: gmk (G3257_23445).
4) GDP <=> GTP. ATP + GDP <=> ADP + GTP (R00330, EC 2.7.4.6). Catalysed by nucleoside-diphosphate kinase: ndk.

Pyrimidine ribonucleotide biosynthesis, UMP => UDP/UTP,CDP/CTP (module M00052, complete in this genome):
1) UMP <=> UDP. ATP + UMP <=> ADP + UDP (R00158, EC 2.7.4.22). Catalysed by uridylate kinase: G3257_13695.
2) UDP <=> UTP. ATP + UDP <=> ADP + UTP (R00156, EC 2.7.4.6). Catalysed by nucleoside-diphosphate kinase: ndk.
3) UTP => CTP. ATP + UTP + Ammonia <=> ADP + Orthophosphate + CTP (R00571, EC 6.3.4.2). Catalysed by CTP synthase: G3257_23040. Alternatively: ATP + UTP + L-Glutamine + H2O <=> ADP + Orthophosphate + CTP + L-Glutamate (R00573, EC 6.3.4.2). Catalysed by CTP synthase: G3257_23040.
4) CTP <=> CDP. ATP + CDP <=> ADP + CTP (R00570, EC 2.7.4.6). Catalysed by nucleoside-diphosphate kinase: ndk.

Adenine ribonucleotide degradation, AMP => Urate (module M00958, complete in this genome):
1) AMP => IMP. Reaction R00181. No gene is listed for this step.
2) IMP => Inosine. IMP + H2O <=> Inosine + Orthophosphate (R01126, EC 3.1.3.5). Catalysed by 5'-nucleotidase: G3257_06105, G3257_18495; 5'/3'-nucleotidase: surE (G3257_22025).
3) From the substrate of step 1: AMP => Adenosine. AMP + H2O <=> Adenosine + Orthophosphate (R00183, EC 3.1.3.5). Catalysed by 5'-nucleotidase: G3257_06105, G3257_18495; 5'/3'-nucleotidase: surE.
4) Adenosine => Inosine. Adenosine + H2O <=> Inosine + Ammonia (R01560, EC 3.5.4.4). Catalysed by adenosine deaminase: G3257_06095; purine-nucleoside/S-methyl-5'-thioadenosine phosphorylase / adenosine deaminase: pgeF (G3257_18570).
5) Inosine <=> Hypoxanthine. Inosine + Orthophosphate <=> Hypoxanthine + alpha-D-Ribose 1-phosphate (R01863, EC 2.4.2.1). Catalysed by purine-nucleoside phosphorylase: xapA (G3257_06165); purine-nucleoside/S-methyl-5'-thioadenosine phosphorylase / adenosine deaminase: pgeF; purine/pyrimidine-nucleoside phosphorylase: G3257_08715.
6) Hypoxanthine => Xanthine. Hypoxanthine + NAD+ + H2O <=> Xanthine + NADH + H+ (R01768, EC 1.17.1.4). Catalysed by xanthine dehydrogenase YagR molybdenum-binding subunit: G3257_14570; xanthine dehydrogenase YagS FAD-binding subunit: G3257_14565; xanthine dehydrogenase small subunit: xdhA (G3257_06075); xanthine dehydrogenase large subunit: xdhB (G3257_06080); xanthine dehydrogenase YagT iron-sulfur-binding subunit: paoA (G3257_14560).
7) Xanthine => Urate. Xanthine + NAD+ + H2O <=> Urate + NADH + H+ (R02103, EC 1.17.1.4). Catalysed by xanthine dehydrogenase YagR molybdenum-binding subunit: G3257_14570; xanthine dehydrogenase YagS FAD-binding subunit: G3257_14565; xanthine dehydrogenase small subunit: xdhA; xanthine dehydrogenase large subunit: xdhB; xanthine dehydrogenase YagT iron-sulfur-binding subunit: paoA.

Adenine ribonucleotide biosynthesis, IMP => ADP,ATP (module M00049, complete in this genome):
1) IMP => N6-(1,2-Dicarboxyethyl)-AMP. GTP + IMP + L-Aspartate <=> GDP + Orthophosphate + N6-(1,2-Dicarboxyethyl)-AMP (R01135, EC 6.3.4.4). Catalysed by adenylosuccinate synthase: G3257_21905.
2) N6-(1,2-Dicarboxyethyl)-AMP => AMP. N6-(1,2-Dicarboxyethyl)-AMP <=> Fumarate + AMP (R01083, EC 4.3.2.2). Catalysed by adenylosuccinate lyase: purB (G3257_27805).
3) AMP <=> ADP. ATP + AMP <=> 2 ADP (R00127, EC 2.7.4.3). Catalysed by adenylate kinase: adk (G3257_08140).
4) ADP <=> ATP. ATP + NDP <=> ADP + Nucleoside triphosphate (R00331, EC 2.7.4.6). Catalysed by nucleoside-diphosphate kinase: ndk.

Guanine ribonucleotide degradation, GMP => Urate (module M00959, complete in this genome):
1) GMP => Guanosine. GMP + H2O <=> Guanosine + Orthophosphate (R01227, EC 3.1.3.5). Catalysed by 5'-nucleotidase: G3257_06105, G3257_18495; 5'/3'-nucleotidase: surE.
2) Guanosine <=> Guanine. Guanosine + Orthophosphate <=> Guanine + alpha-D-Ribose 1-phosphate (R02147, EC 2.4.2.1). Catalysed by purine-nucleoside phosphorylase: xapA; purine-nucleoside/S-methyl-5'-thioadenosine phosphorylase / adenosine deaminase: pgeF; purine/pyrimidine-nucleoside phosphorylase: G3257_08715.
3) Guanine => Xanthine. Guanine + H2O <=> Xanthine + Ammonia (R01676, EC 3.5.4.3). Catalysed by guanine deaminase: guaD (G3257_06090).
4) Xanthine => Urate. Reaction R02103 (G3257_14570, G3257_14565, xdhA, xdhB, paoA), as in step 7 of module M00958.

Further reactions:
AMP => Adenine. AMP + H2O <=> Adenine + D-Ribose 5-phosphate (R00182, EC 3.2.2.4). Catalysed by AMP nucleosidase: G3257_22875; pyrimidine/purine-5'-nucleotide nucleosidase: G3257_18410.
Adenine => Hypoxanthine. Adenine + H2O <=> Hypoxanthine + Ammonia (R01244, EC 3.5.4.2). Catalysed by adenine deaminase: G3257_23825.
Hypoxanthine => IMP. IMP + Diphosphate <=> Hypoxanthine + 5-Phospho-alpha-D-ribose 1-diphosphate (R01132, EC 2.4.2.8). Catalysed by hypoxanthine phosphoribosyltransferase: G3257_01800.
dGTP => Deoxyguanosine. dGTP + H2O <=> Deoxyguanosine + Triphosphate (R01856, EC 3.1.5.1). Catalysed by dGTPase: G3257_03340.
dGMP => Deoxyguanosine. dGMP + H2O <=> Deoxyguanosine + Orthophosphate (R01968, EC 3.1.3.5, 3.1.3.89). Catalysed by 5'-nucleotidase: G3257_06105, G3257_18495; 5'/3'-nucleotidase: surE; 5'-nucleotidase: G3257_20230.
Deoxyguanosine <=> Guanine. Deoxyguanosine + Orthophosphate <=> Guanine + 2-Deoxy-D-ribose 1-phosphate (R01969, EC 2.4.2.1). Catalysed by purine-nucleoside phosphorylase: xapA.
Guanine => GMP. GMP + Diphosphate <=> Guanine + 5-Phospho-alpha-D-ribose 1-diphosphate (R01229, EC 2.4.2.8). Catalysed by hypoxanthine phosphoribosyltransferase: G3257_01800.
dGMP <=> dGDP. ATP + dGMP <=> ADP + dGDP (R02090, EC 2.7.4.8). Catalysed by guanylate kinase: gmk.
CMP => Cytosine. CMP + H2O <=> Cytosine + D-Ribose 5-phosphate (R00510, EC 3.2.2.10). Catalysed by pyrimidine/purine-5'-nucleotide nucleosidase: G3257_18410.
Cytosine => Uracil. Cytosine + H2O <=> Uracil + Ammonia (R00974, EC 3.5.4.1). Catalysed by cytosine/creatinine deaminase: G3257_24500.
Uracil => UMP. UMP + Diphosphate <=> Uracil + 5-Phospho-alpha-D-ribose 1-diphosphate (R00966, EC 2.4.2.9). Catalysed by uracil phosphoribosyltransferase: upp (G3257_17910); pyrimidine operon attenuation protein / uracil phosphoribosyltransferase: pyrR (G3257_25635).
UMP => Uridine. UMP + H2O <=> Uridine + Orthophosphate (R00963, EC 3.1.3.5). Catalysed by 5'-nucleotidase: G3257_06105, G3257_18495; 5'/3'-nucleotidase: surE.
Uridine => UMP. ATP + Uridine <=> ADP + UMP (R00964, EC 2.7.1.48). Catalysed by uridine kinase: udk (G3257_11280).
UMP => Uracil. UMP + H2O <=> Uracil + D-Ribose 5-phosphate (R12955, EC 3.2.2.10). Catalysed by pyrimidine/purine-5'-nucleotide nucleosidase: G3257_18410.
Uridine => UMP. GTP + Uridine <=> GDP + UMP (R00968, EC 2.7.1.48). Catalysed by uridine kinase: udk.
Uridine <=> Uracil. Uridine + Orthophosphate <=> Uracil + alpha-D-Ribose 1-phosphate (R01876, EC 2.4.2.2). Catalysed by purine/pyrimidine-nucleoside phosphorylase: G3257_08715.
CMP => Cytidine. CMP + H2O <=> Cytidine + Orthophosphate (R00511, EC 3.1.3.5). Catalysed by 5'-nucleotidase: G3257_06105, G3257_18495; 5'/3'-nucleotidase: surE.
Cytidine => CMP. ATP + Cytidine <=> ADP + CMP (R00513, EC 2.7.1.48). Catalysed by uridine kinase: udk.
CMP <=> CDP. ATP + CMP <=> ADP + CDP (R00512, EC 2.7.4.25). Catalysed by CMP/dCMP kinase: G3257_07830.
Cytidine => CMP. GTP + Cytidine <=> GDP + CMP (R00517, EC 2.7.1.48). Catalysed by uridine kinase: udk.
Cytidine => Uridine. Cytidine + H2O <=> Uridine + Ammonia (R01878, EC 3.5.4.5). Catalysed by cytidine deaminase: G3257_06190.
Cytidine <=> Cytosine. Cytidine + Orthophosphate <=> Cytosine + alpha-D-Ribose 1-phosphate (R02296, EC 2.4.2.2). Catalysed by purine/pyrimidine-nucleoside phosphorylase: G3257_08715.
dCTP => dCMP. dCTP + H2O <=> dCMP + Diphosphate (R01668, EC 3.6.1.12). Catalysed by dCTP diphosphatase: G3257_04370.
dUMP => dUDP. ATP + dUMP <=> ADP + dUDP (R02098, EC 2.7.4.9). Catalysed by dTMP kinase: G3257_16440.
dUMP => Deoxyuridine. dUMP + H2O <=> Deoxyuridine + Orthophosphate (R02102, EC 3.1.3.5, 3.1.3.89). Catalysed by 5'-nucleotidase: G3257_06105, G3257_18495; 5'/3'-nucleotidase: surE; 5'-nucleotidase: G3257_20230.
Deoxyuridine => dUMP. ATP + Deoxyuridine <=> ADP + dUMP (R02099, EC 2.7.1.21). Catalysed by thymidine kinase: G3257_18995.
dCMP => Deoxycytidine. dCMP + H2O <=> Deoxycytidine + Orthophosphate (R01664, EC 3.1.3.5, 3.1.3.89). Catalysed by 5'-nucleotidase: G3257_06105, G3257_18495; 5'/3'-nucleotidase: surE; 5'-nucleotidase: G3257_20230.
dCMP <=> dCDP. ATP + dCMP <=> ADP + dCDP (R01665, EC 2.7.4.25). Catalysed by CMP/dCMP kinase: G3257_07830.
Deoxycytidine => Deoxyuridine. Deoxycytidine + H2O <=> Deoxyuridine + Ammonia (R02485, EC 3.5.4.5). Catalysed by cytidine deaminase: G3257_06190.
dCTP => dUTP. dCTP + H2O <=> dUTP + Ammonia (R02325, EC 3.5.4.13). Catalysed by dCTP deaminase: G3257_18165.
dTMP => Thymidine. dTMP + H2O <=> Thymidine + Orthophosphate (R01569, EC 3.1.3.5, 3.1.3.89). Catalysed by 5'-nucleotidase: G3257_06105, G3257_18495; 5'/3'-nucleotidase: surE; 5'-nucleotidase: G3257_20230.
Thymidine => dTMP. ATP + Thymidine <=> ADP + dTMP (R01567, EC 2.7.1.21). Catalysed by thymidine kinase: G3257_18995.
dTMP => Thymine. dTMP + H2O <=> Thymine + 2-Deoxy-D-ribose 1-phosphate (R12956, EC 3.2.2.10). Catalysed by pyrimidine/purine-5'-nucleotide nucleosidase: G3257_18410.
Thymidine <=> Thymine. Thymidine + Orthophosphate <=> Thymine + 2-Deoxy-D-ribose 1-phosphate (R01570, EC 2.4.2.2, 2.4.2.4). Catalysed by thymidine phosphorylase: deoA (G3257_06185); purine/pyrimidine-nucleoside phosphorylase: G3257_08715.
dTTP => dTMP. dTTP + H2O <=> dTMP + Diphosphate (R11323, EC 3.6.1.-). Catalysed by nucleoside triphosphate pyrophosphatase: G3257_24820.
Adenosine <=> AMP. ATP + Adenosine <=> ADP + AMP (R00185, EC 2.7.1.20). Catalysed by adenosine kinase: G3257_25780.
Adenosine <=> Adenine. Adenosine + Orthophosphate <=> Adenine + alpha-D-Ribose 1-phosphate (R01561, EC 2.4.2.1). Catalysed by purine-nucleoside phosphorylase: xapA; purine-nucleoside/S-methyl-5'-thioadenosine phosphorylase / adenosine deaminase: pgeF; purine/pyrimidine-nucleoside phosphorylase: G3257_08715.
Xanthine => Xanthosine 5'-phosphate. Xanthosine 5'-phosphate + Diphosphate <=> Xanthine + 5-Phospho-alpha-D-ribose 1-diphosphate (R02142, EC 2.4.2.8). Catalysed by hypoxanthine phosphoribosyltransferase: G3257_01800.
Xanthosine 5'-phosphate => Xanthosine. Xanthosine 5'-phosphate + H2O <=> Xanthosine + Orthophosphate (R02719, EC 3.1.3.5). Catalysed by 5'-nucleotidase: G3257_06105, G3257_18495; 5'/3'-nucleotidase: surE.
Xanthosine <=> Xanthine. Xanthosine + Orthophosphate <=> Xanthine + alpha-D-Ribose 1-phosphate (R02297, EC 2.4.2.1). Catalysed by purine-nucleoside phosphorylase: xapA; purine/pyrimidine-nucleoside phosphorylase: G3257_08715.
ATP => dATP. ATP + Formate <=> dATP + CO2 + H2O (R11634, EC 1.1.98.6). Catalysed by ribonucleoside-triphosphate reductase (formate): G3257_11735.
GTP => dGTP. GTP + Formate <=> dGTP + CO2 + H2O (R11633, EC 1.1.98.6). Catalysed by ribonucleoside-triphosphate reductase (formate): G3257_11735.
UTP => UMP. UTP + H2O <=> UMP + Diphosphate (R00662, EC 3.6.1.-). Catalysed by nucleoside triphosphate pyrophosphatase: G3257_24820; UTP pyrophosphatase: G3257_10165.
UTP => dUTP. UTP + Formate <=> dUTP + CO2 + H2O (R11635, EC 1.1.98.6). Catalysed by ribonucleoside-triphosphate reductase (formate): G3257_11735.
CTP => CMP. CTP + H2O <=> CMP + Diphosphate (R00515, EC 3.6.1.-). Catalysed by nucleoside triphosphate pyrophosphatase: G3257_24820.
CTP => dCTP. CTP + Formate <=> dCTP + CO2 + H2O (R11636, EC 1.1.98.6). Catalysed by ribonucleoside-triphosphate reductase (formate): G3257_11735.
XTP => Xanthosine 5'-phosphate. XTP + H2O <=> Xanthosine 5'-phosphate + Diphosphate (R02720, EC 3.6.1.66). Catalysed by XTP/dITP diphosphohydrolase: rdgB (G3257_23425).
dIDP <=> dITP. ATP + dIDP <=> ADP + dITP (R03530, EC 2.7.4.6). Catalysed by nucleoside-diphosphate kinase: ndk.
dITP => 2'-Deoxyinosine 5'-phosphate. dITP + H2O <=> 2'-Deoxyinosine 5'-phosphate + Diphosphate (R03531, EC 3.6.1.66). Catalysed by XTP/dITP diphosphohydrolase: rdgB.
2'-Deoxyinosine 5'-phosphate => Deoxyinosine. 2'-Deoxyinosine 5'-phosphate + H2O <=> Deoxyinosine + Orthophosphate (R12958, EC 3.1.3.5, 3.1.3.89). Catalysed by 5'-nucleotidase: G3257_06105, G3257_18495; 5'/3'-nucleotidase: surE; 5'-nucleotidase: G3257_20230.
Deoxyinosine <=> Hypoxanthine. Deoxyinosine + Orthophosphate <=> Hypoxanthine + 2-Deoxy-D-ribose 1-phosphate (R02748, EC 2.4.2.1). Catalysed by purine-nucleoside phosphorylase: xapA.
IDP <=> ITP. ATP + IDP <=> ADP + ITP (R00722, EC 2.7.4.6). Catalysed by nucleoside-diphosphate kinase: ndk.
dAMP <=> dADP. ATP + dAMP <=> ADP + dADP (R01547, EC 2.7.4.3). Catalysed by adenylate kinase: adk.
dAMP => Deoxyadenosine. dAMP + H2O <=> Deoxyadenosine + Orthophosphate (R02088, EC 3.1.3.5, 3.1.3.89). Catalysed by 5'-nucleotidase: G3257_06105, G3257_18495; 5'/3'-nucleotidase: surE; 5'-nucleotidase: G3257_20230.
Deoxyadenosine => Deoxyinosine. Deoxyadenosine + H2O <=> Deoxyinosine + Ammonia (R02556, EC 3.5.4.4). Catalysed by adenosine deaminase: G3257_06095.
Deoxyadenosine <=> Adenine. Deoxyadenosine + Orthophosphate <=> Adenine + 2-Deoxy-D-ribose 1-phosphate (R02557, EC 2.4.2.1). Catalysed by purine-nucleoside phosphorylase: xapA.

Modules complete in this genome:
Adenine ribonucleotide biosynthesis, IMP => ADP,ATP (M00049)
Guanine ribonucleotide biosynthesis, IMP => GDP,GTP (M00050)
Pyrimidine ribonucleotide biosynthesis, UMP => UDP/UTP,CDP/CTP (M00052)
Deoxyribonucleotide biosynthesis, ADP/GDP/CDP/UDP => dATP/dGTP/dCTP/dUTP (M00053)
Pyrimidine deoxyribonucleotide biosynthesis, UDP => dTTP (M00938)
Guanine ribonucleotide degradation, GMP => Urate (M00959)
Adenine ribonucleotide degradation, AMP => Urate (M00958)
